AGORA2 Streptococcus agalactiae STIR CD 21: Xenobiotics metabolism
Organism: Streptococcus agalactiae STIR CD 21
27 reactions and 22 genes.

- Aldophosphamide + H+ + NADH <-> Alcophosphamide + NAD+ in the cytosol. alcophosphamide:NAD+ oxidoreductase, encoded by QOR44_RS07990 or SAG0125_RS116355 or SAG0125_RS116360.
- H2O + NAD+ + o-Formylbenzoic acid <-> 2 H+ + NADH + Phthalate in the cytosol. 2-carboxybenzaldehyde dehydrogenase, encoded by SAG0125_RS111840 or WP_000542450.1.
- Cyanohydrin <-> hydrogen cyanide + Ketone in the cytosol. Cyanohydrin benzaldehyde-lyase, encoded by WP_000934325.1.
- cis-3-Chloro-2-propene-1-ol + NAD+ <-> cis-3-Chloroallyl aldehyde + H+ + NADH in the cytosol. cis-3-Chloro-2-propene-1-ol:NAD+ oxidoreductase, encoded by QOR44_RS07990 or SAG0125_RS116355 or SAG0125_RS116360.
- Cyclopropylmelamine + H2O + H+ <-> N-Cyclopropylammeline + Ammonium in the cytosol. Cyromazine hydrolase, encoded by SAG0125_RS120495.
- N-Cyclopropylammeline + H2O + H+ <-> N-Cyclopropylammelide + Ammonium in the cytosol. N-Cyclopropylammeline Hydrolase, encoded by SAG0125_RS120495.
- N-Cyclopropylammelide + H2O + H+ <-> Cyanuric acid + Cyclopropylamine in the cytosol. N-Cyclopropylammelide Hydrolase, encoded by SAG0125_RS120495.
- Dichloromethane + H2O <-> 2 Hydrochloric Acid + formaldehyde in the cytosol. Dichloromethane chloride-lyase (chloride-hydrolysing), encoded by QOR44_RS05475 or SAG0125_RS121440.
- formaldehyde + Mycothiol + NAD+ <-> H+ + NADH + S-Formylmycothiol in the cytosol. formaldehyde:NAD+ oxidoreductase (mycothiol-formylating), encoded by SAG0125_RS111840 or WP_000542450.1.
- 5-Deoxy-5-fluorocytidine + H2O + H+ <-> 5-Deoxy-5-fluorouridine + Ammonium in the cytosol. 5-deoxy-5-fluorocytidine aminohydrolase, encoded by SAG0125_RS115150.
- N-Formimino-L-aspartate <-> H2O + Imidazolone acetate in the cytosol. N-Formimino-L-aspartate hydroxylase, encoded by SAG0125_RS119240.
- 5-Fluorouracil + H+ + 5-Phospho-alpha-D-ribose 1-diphosphate <-> 5-Fluorouridine monophosphate + Diphosphate in the cytosol. 5-fluorouridine monophosphate:diphosphate phospho-alpha-D-ribosyl-transferase, encoded by SAG0125_RS116495 or WP_000220672.1.
- epsilon-Caprolactam + H2O <-> 6-Aminohexanoate in the cytosol. 2-Hydroxy-cyclohexan-1-one amidohydrolase, encoded by SAG0125_RS119240.
- Chloral Hydrate + H+ + NADH -> Trichloroethanol + H2O + NAD+ in the cytosol. Trichloroethanol:NAD+ Oxidoreductase (EC 1.1.1.1), encoded by QOR44_RS07990 or SAG0125_RS116360 or SAG0125_RS116355.
- 2-Hydroxy-4-hydroxymethyl-benzaldehyde + H2O + NAD+ <-> 4-Hydroxymethylsalicylate + 2 H+ + NADH in the cytosol. 4-Hydroxymethylsalicylaldehyde: NAD+ Oxidoreductase, encoded by SAG0125_RS111840 or WP_000542450.1.
- 1-Hydroxy-2-naphthaldehyde + H2O + NAD+ <-> 1-Hydroxy-2-naphthoate + 2 H+ + NADH in the cytosol. 1-Hydroxy-2-naphthaldehyde: NAD+ Oxidoreductase, encoded by SAG0125_RS111840 or WP_000542450.1.
- 4-Hydroxy-5-phenyltetrahydro-1,3-oxazin-2-one + NAD+ <-> 5-Phenyl-1,3-oxazinane-2,4-dione + H+ + NADH in the cytosol. 4-hydroxy-5-phenyltetrahydro-1,3-oxazin-2-one:NAD+ oxidoreductase, encoded by SAG0125_RS116360 or SAG0125_RS116355 or QOR44_RS07990.
- ATP + Deoxy-5-methylcytidylate <-> 5-Methyldeoxycytidine diphosphate + ADP in the cytosol. ATP:5-methyldeoxycytidine-5-phosphate phosphotransferase, encoded by pyrH.
- H2O + 2-Hydroxy-3-methylbenzaldehyde + NAD+ <-> 3-Methylsalicylate + 2 H+ + NADH in the cytosol. 3-Methylsalicylaldehyde: NAD+ Oxidoreductase, encoded by SAG0125_RS111840 or WP_000542450.1.
- 1-Naphthaldehyde + H2O + NAD+ <-> alpha-Naphthoic acid + 2 H+ + NADH in the cytosol. 1-Naphthaldehyde: NAD+ Oxidoreductase, encoded by SAG0125_RS111840 or WP_000542450.1.
- 2-Naphthaldehyde + H2O + NAD+ <-> beta-Naphthoic acid + 2 H+ + NADH in the cytosol. 2-Naphthaldehyde: NAD+ Oxidoreductase, encoded by SAG0125_RS111840 or WP_000542450.1.
- 2-Phenyl-1,3-propanediol monocarbamate + NAD+ <-> 3-Carbamoyl-2-phenylpropionaldehyde + H+ + NADH in the cytosol. 2-phenyl-1,3-propanediol monocarbamate:NAD+ oxidoreductase, encoded by QOR44_RS07990 or SAG0125_RS116355 or SAG0125_RS116360.
- ATP + Streptomycin <-> ADP + Streptomycin 6-phosphate in the cytosol. ATP:streptomycin 6-phosphotransferase, encoded by WP_000909523.1 or SAG0125_RS114550.
- H2O + Triacetate lactone <-> Triacetate in the cytosol. Triacetolactone lactonohydrolase, encoded by SAG0125_RS116420.
- NAD+ + trans-3-Chloro-2-propene-1-ol <-> H+ + NADH + trans-3-Chloroallyl aldehyde in the cytosol. trans-3-Chloro-2-propene-1-ol:NAD+ oxidoreductase, encoded by SAG0125_RS116360 or SAG0125_RS116355 or QOR44_RS07990.
- 6-Thioinosine 5-monophosphate + H2O + NAD+ <-> 6-Thioxanthine 5-monophosphate + H+ + NADH in the cytosol. 6-thioinosine 5-monophosphate:NAD+ oxidoreductase, encoded by guaB.
- ATP + Viomycin <-> ADP + H+ + O-Phosphoviomycin in the cytosol. ATP:viomycin O-phosphotransferase, encoded by WP_000833762.1 or SAG0125_RS117055 or WP_000177414.1 or WP_000744293.1.

Genes: QOR44_RS07990, SAG0125_RS116355, SAG0125_RS116360, SAG0125_RS111840, WP_000542450.1, WP_000934325.1, SAG0125_RS120495, QOR44_RS05475, SAG0125_RS121440, SAG0125_RS115150, SAG0125_RS119240, SAG0125_RS116495, WP_000220672.1, pyrH, WP_000909523.1, SAG0125_RS114550, SAG0125_RS116420, guaB, WP_000833762.1, SAG0125_RS117055, WP_000177414.1, WP_000744293.1